Gut microbiome atlas model msp_0744: Nitrogen metabolism
Organism: Acidaminococcus sp. CAG:542 (metagenomic species pangenome msp_0744)
5 reactions.
The model file names no subsystems; reactions are grouped by the subsystem or pathway that their identifiers have in BiGG, VMH, KEGG or MetaCyc, so a group may be only a fragment of its pathway.

reaction | equation | compartment | EC | gene rule | PMID
Ammonia:(acceptor) oxidoreductase | NADH + 2 H+ + Hydroxylamine => H2O + NAD + NH3 | cytosol | 1.7.1.10, 1.7.99.1 | - | -
Nitrile aminohydrolase | 2 H2O + R-CN <=> NH3 + Carboxylic acid | cytosol | 3.5.5.1, 3.5.5.2, 3.5.5.5, 3.5.5.7 | - | -
ATP:carbamate phosphotransferase | ADP + Carbamoylphosphate => ATP + H+ + Carbamate | cytosol | 2.7.2.2 | - | -
ethylnitronate:oxygen 2-oxidoreductase (nitrite-forming) | O2 + FMNH2 + Ethylnitronate => H2O + FMN + Acetaldehyde + Nitrite | cytosol | 1.13.12.16 | - | -
Ammonia:ferredoxin oxidoreductase | 8 H+ + Nitrite + 6 Reducedferredoxin => 2 H2O + NH3 + 6 Oxidizedferredoxin | cytosol | 1.7.7.1 | - | -